One subsystem of WT_bin_22_pep (JianfengLiu1/Biohydrogen_GEMs_iMeta), a genome-scale metabolic model of an organism or community that the file does not name: 9 reactions and 6 genes.
The model file names no subsystems; reactions are grouped by the subsystem or pathway that their identifiers have in BiGG, VMH, KEGG or MetaCyc, so a group may be only a fragment of its pathway.

- FADH2 + Fumarate => FAD + Succinate in the cytosol. FRD (EC 1.3.5.1), encoded by WT_bin_22_GM000193.
- ATP + CoA + Succinate <=> ADP + Phosphate + Succinyl-CoA in the cytosol. Succinyl-CoA synthetase (ADP-forming) (EC 6.2.1.5), encoded by WT_bin_22_GM000517 or (WT_bin_22_GM000517 and WT_bin_22_GM000518).
- Fumarate + Menaquinol 8 => Menaquinone 8 + Succinate in the cytosol. Fumarate reductase, encoded by WT_bin_22_GM000193.
- 2-Demethylmenaquinol 8 + Fumarate => 2-Demethylmenaquinone 8 + Succinate in the cytosol. Fumarate reductase (EC 1.3.99.1), encoded by WT_bin_22_GM000193.
- Fumarate + H2O <=> L-Malate in the cytosol. Fumarase (EC 4.2.1.2), encoded by WT_bin_22_GM000710.
- L-Malate + NAD+ <=> H+ + NADH + Oxaloacetate in the cytosol. Malate dehydrogenase (EC 1.1.1.299, 1.1.1.37), encoded by WT_bin_22_GM000124.
- Acetyl-CoA + H2O + Oxaloacetate => Citrate + CoA + H+ in the cytosol. Citrate synthase (EC 2.3.3.1, 2.3.3.16, 2.3.3.3), encoded by WT_bin_22_GM000024.
- ATP + Citrate + CoA => Acetyl-CoA + ADP + Oxaloacetate + Phosphate in the cytosol. ATP-Citrate lyase (EC 2.3.3.8, 4.1.3.6), no gene assigned.
- FADH2 + Fumarate => FAD + Succinate in the cytosol. Succinate dehydrogenase (EC 1.3.5.1), encoded by WT_bin_22_GM000193.

Subsystem: Citric Acid Cycle